Cell wall biosynthesis in Sarcina nov ERR2221290
Subsystem of AGORA2 Sarcina nov ERR2221290, a genome-scale metabolic model of Sarcina nov ERR2221290, version 2.01. It holds 36 reactions and 18 genes.

- N-Acetyl-beta-D-mannosaminyl-1,4-N-acetyl-D- glucosaminyldiphosphoundecaprenol + 45 CDPglycerol ⇌ 45 CMP + 45 H+ + Prenol-45n teichoic acid in the cytosol. CDP-glycerol polyglycerophosphate glycerophosphotransferase, no gene assigned.
- 45 D-alanine + 45 ATP + Prenol-45n teichoic acid → 45 AMP + 45 H2O + 45 Diphosphate + Prenol-45n teichoic acid-alanine substituted in the cytosol. D-alanine-polyphosphoribitol ligase, no gene assigned.
- Peptidoglycan polymer (n-1 subunits) + Prenol-45n teichoic acid-alanine substituted ⇌ glycerol teichoic acid (n=45), linked, D-ala substituted + Undecaprenyl phosphate in the cytosol. Teichoic acid D-alanine substituted export, encoded by ERR2221290.contigs.RAST.CDS.562 and unknown gene.
- UDP-N-acetyl-alpha-D-glucosamine(2-) + Undecaprenyl phosphate → UMP + Undecaprenyl diphospho N-acetyl-glucosamine in the cytosol. UDP-N-acetylglucosamine:undecaprenylphosphate N-acetylglucosamine -1-phosphate transferase (EC 2.7.8.33), encoded by ERR2221290.contigs.RAST.CDS.1275.
- H2O + 30 UDP-N-acetyl-D-galactosamine(2-) + 30 UDPglucose ⇌ minor teichoic acid (acetylgalactosamine glucose phosphate, n=30) + 30 UDP + 30 UMP in the cytosol. Minor teichoic acid synthesis (n=30), no gene assigned.
- UDP-N-acetylmuramoyl-L-alanyl-gamma-D-glutamyl-L-lysyl-D-alanyl-D-alanine + Undecaprenyl phosphate → Undecaprenyl-diphospho-N-acetylmuramoyl-L-alanyl-gamma-D-glutamyl-L-lysyl-D-alanyl-D-alanine + UMP in the cytosol. phospho-N-acetylmuramoyl-pentapeptide-transferase (gamma-glutamate) (EC 2.7.8.13), encoded by ERR2221290.contigs.RAST.CDS.633.
- Undecaprenyl-diphospho-N-acetylmuramoyl-L-alanyl-gamma-D-glutamyl-L-lysyl-D-alanyl-D-alanine + UDP-N-acetyl-alpha-D-glucosamine(2-) → H+ + Undecaprenyl-diphospho-N-acetylmuramoyl-(N-acetylglucosamine)-L-alanyl-gamma-D-glutamyl-L-lysyl-D-alanyl-D-alanine + UDP in the cytosol. UDP-N-acetylglucosamine-N-acetylmuramyl-(pentapeptide)pyrophosphoryl-undecaprenol N-acetylglucosamine transferase (EC 2.4.1.227), encoded by ERR2221290.contigs.RAST.CDS.2743.
- Undecaprenyl phosphate + UDP-N-acetylmuramoyl-L-alanyl-D-glutamyl-meso-2,6-diaminopimeloyl-D-alanyl-D-alanine → Undecaprenyl-diphospho-N-acetylmuramoyl-L-alanyl-D-glutamyl-meso-2,6-diaminopimeloyl-D-alanyl-D-alanine + UMP in the cytosol. phospho-N-acetylmuramoyl-pentapeptide-transferase (meso-2,6-diaminopimelate) (EC 2.7.8.13), encoded by ERR2221290.contigs.RAST.CDS.633.
- UDP-N-acetyl-alpha-D-glucosamine(2-) + Undecaprenyl-diphospho-N-acetylmuramoyl-L-alanyl-D-glutamyl-meso-2,6-diaminopimeloyl-D-alanyl-D-alanine → H+ + Undecaprenyl-diphospho-N-acetylmuramoyl-(N-acetylglucosamine)-L-ala-D-glu-meso-2,6-diaminopimeloyl-D-ala-D-ala + UDP in the cytosol. UDP-N-acetylglucosamine-N-acetylmuramyl-(pentapeptide)pyrophosphoryl-undecaprenol N-acetylglucosamine transferase (EC 2.4.1.227), encoded by ERR2221290.contigs.RAST.CDS.2743.
- Peptidoglycan polymer (n-1 subunits) + H+ + Undecaprenyl-diphospho-N-acetylmuramoyl-(N-acetylglucosamine)-L-ala-D-glu-meso-2,6-diaminopimeloyl-D-ala-D-ala → Peptidoglycan polymer (n subunits) + CO2 + Undecaprenyl diphosphate in the cytosol. Peptidoglycan subunit synthesis, encoded by ERR2221290.contigs.RAST.CDS.2844.
- H2O + Undecaprenyl diphosphate → H+ + phosphate + Undecaprenyl phosphate in the cytosol. undecaprenyl-diphosphatase (EC 3.6.1.27), encoded by ERR2221290.contigs.RAST.CDS.480.
- Peptidoglycan polymer (n-1 subunits) + Prenol-45n teichoic acid-glucose substituted ⇌ glycerol teichoic acid (n=45), linked, glucose substituted + Undecaprenyl phosphate in the cytosol. Teichoic acid glucose substituted export, encoded by unknown gene and ERR2221290.contigs.RAST.CDS.562.
- Peptidoglycan polymer (n-1 subunits) + Prenol-45n teichoic acid ⇌ glycerol teichoic acid (n=45), linked, unsubstituted + Undecaprenyl phosphate in the cytosol. Teichoic acid unsubstituted export, encoded by unknown gene and ERR2221290.contigs.RAST.CDS.562.
- Prenol-45n teichoic acid + 45 UDPglucose ⇌ 45 H+ + Prenol-45n teichoic acid-glucose substituted + 45 UDP in the cytosol. Polyglycerol-phosphate alpha-glucosyltransferase, no gene assigned.
- Ethanolamine → Acetaldehyde + Ammonium in the cytosol. Ethanolamine ammonia-lyase (EC 4.3.1.7), encoded by ERR2221290.contigs.RAST.CDS.2308 or ERR2221290.contigs.RAST.CDS.2309.
- Acetyl-CoA + D-Glucosamine 1-phosphate → N-Acetyl-D-glucosamine 1-phosphate + CoA + H+ in the cytosol. glucosamine-1-phosphate N-acetyltransferase (EC 2.3.1.157), encoded by ERR2221290.contigs.RAST.CDS.1043 and ERR2221290.contigs.RAST.CDS.1043.
- Glycerol 3-phosphate + fa6coa,Iso-C16:0 CoA Isohexadecanoyl-CoA ⇌ 1-hexadecanoyl-sn-glycerol 3-phosphate + CoA in the cytosol. Hexadecanoyl(palmitoyl)-glycerol-3-phosphate O-acyltransferase, encoded by ERR2221290.contigs.RAST.CDS.1364 and unknown gene.
- D-Glucosamine 1-phosphate ⇌ D-Glucosamine 6-phosphate in the cytosol. phosphoglucosamine mutase (EC 5.4.2.10), encoded by ERR2221290.contigs.RAST.CDS.3007.
- Glycerol 3-phosphate + Stearoyl-CoA (n-C18:0CoA) → 1-octadecanoyl-sn-glycerol 3-phosphate + CoA in the cytosol. Stearoyl-glycerol-3-phosphate O-acyltransferase, encoded by unknown gene and ERR2221290.contigs.RAST.CDS.1364.
- Glycerol 3-phosphate + Tetradecanoyl-CoA (n-C14:0CoA) ⇌ 1-tetradecanoyl-sn-glycerol 3-phosphate + CoA in the cytosol. Tetradecanoyl-CoA(myristoyl)-glycerol-3-phosphate O-acyltransferase, encoded by unknown gene and ERR2221290.contigs.RAST.CDS.1364.
- dTDP-4-dehydro-6-deoxy-alpha-D-glucose(2-) → dTDP-4-dehydro-6-deoxy-L-mannose(2-) in the cytosol. DTDP-4-Dehydrorhamnose 3, 5-Epimerase (EC 5.1.3.13), encoded by ERR2221290.contigs.RAST.CDS.2025.
- Myristoyllipoteichoic acid (n=24), linked, unsubstituted + 24 UDP-N-acetyl-alpha-D-glucosamine(2-) ⇌ 24 H+ + Myristoyllipoteichoic acid (n=24), linked, N-acetyl-D-glucosamine + 24 UDP in the cytosol. myristoyl-lipoteichoic acid synthesis (n=24), linked, N-acetylglucosamine substituted (EC 2.7.8.-), encoded by ERR2221290.contigs.RAST.CDS.1275.
- Palmitoyllipoteichoic acid (n=24), linked, unsubstituted + 24 UDP-N-acetyl-alpha-D-glucosamine(2-) ⇌ 24 H+ + Palmitoyllipoteichoic acid (n=24), linked, N-acetyl-D-glucosamine + 24 UDP in the cytosol. palmitoyl-lipoteichoic acid synthesis (n=24), linked, N-acetylglucosamine substituted (EC 2.7.8.-), encoded by ERR2221290.contigs.RAST.CDS.1275.
- Stearoyllipoteichoic acid (n=24), linked, unsubstituted + 24 UDP-N-acetyl-alpha-D-glucosamine(2-) ⇌ 24 H+ + Stearoyllipoteichoic acid (n=24), linked, N-acetyl-D-glucosamine + 24 UDP in the cytosol. stearoyl-lipoteichoic acid synthesis (n=24), linked, N-acetylglucosamine substituted (EC 2.7.8.-), encoded by ERR2221290.contigs.RAST.CDS.1275.
- Anteisopentadecanoyllipoteichoic acid (n=24), linked, unsubstituted + 24 UDP-N-acetyl-alpha-D-glucosamine(2-) ⇌ Anteisopentadecanoyllipoteichoic acid (n=24), linked, N-acetyl-D-glucosamine + 24 H+ + 24 UDP in the cytosol. anteisopentadecanoyl-lipoteichoic acid synthesis (n=24), linked, N-acetylglucosamine substituted (EC 2.7.8.-), encoded by ERR2221290.contigs.RAST.CDS.1275.
- Anteisoheptadecanoyllipoteichoic acid (n=24), linked, unsubstituted + 24 UDP-N-acetyl-alpha-D-glucosamine(2-) ⇌ Anteisoheptadecanoyllipoteichoic acid (n=24), linked, N-acetyl-D-glucosamine + 24 H+ + 24 UDP in the cytosol. anteisoheptadecanoyl-lipoteichoic acid synthesis (n=24), linked, N-acetylglucosamine substituted (EC 2.7.8.-), encoded by ERR2221290.contigs.RAST.CDS.1275.
- Isotetradecanoyllipoteichoic acid (n=24), linked, unsubstituted + 24 UDP-N-acetyl-alpha-D-glucosamine(2-) ⇌ 24 H+ + Isotetradecanoyllipoteichoic acid (n=24), linked, N-acetyl-D-glucosamine + 24 UDP in the cytosol. isotetradecanoyl-lipoteichoic acid synthesis (n=24), linked, N-acetylglucosamine substituted (EC 2.7.8.-), encoded by ERR2221290.contigs.RAST.CDS.1275.
- Isopentadecanoyllipoteichoic acid (n=24), linked, unsubstituted + 24 UDP-N-acetyl-alpha-D-glucosamine(2-) ⇌ 24 H+ + Isopentadecanoyllipoteichoic acid (n=24), linked, N-acetyl-D-glucosamine + 24 UDP in the cytosol. isopentadecanoyl-lipoteichoic acid synthesis (n=24), linked, N-acetylglucosamine substituted (EC 2.7.8.-), encoded by ERR2221290.contigs.RAST.CDS.1275.
- Isohexadecanoyllipoteichoic acid (n=24), linked, unsubstituted + 24 UDP-N-acetyl-alpha-D-glucosamine(2-) ⇌ 24 H+ + Isohexadecanoyllipoteichoic acid (n=24), linked, N-acetyl-D-glucosamine + 24 UDP in the cytosol. isohexadecanoyl-lipoteichoic acid synthesis (n=24), linked, N-acetylglucosamine substituted (EC 2.7.8.-), encoded by ERR2221290.contigs.RAST.CDS.1275.
- Isoheptadecanoyllipoteichoic acid (n=24), linked, unsubstituted + 24 UDP-N-acetyl-alpha-D-glucosamine(2-) ⇌ 24 H+ + Isoheptadecanoyllipoteichoic acid (n=24), linked, N-acetyl-D-glucosamine + 24 UDP in the cytosol. isoheptadecanoyl-lipoteichoic acid synthesis (n=24), linked, N-acetylglucosamine substituted (EC 2.7.8.-), encoded by ERR2221290.contigs.RAST.CDS.1275.
- H+ + NADPH + UDP-N-acetyl-3-O-(1-carboxyvinyl)-D-glucosamine → NADP+ + UDP-N-acetylmuramate in the cytosol. UDP-N-acetylenolpyruvoylglucosamine reductase (EC 1.1.1.158), encoded by ERR2221290.contigs.RAST.CDS.737.
- L-alanine + ATP + UDP-N-acetylmuramate → ADP + H+ + phosphate + UDP-N-acetylmuramoyl-L-alanine in the cytosol. UDP-N-acetylmuramoyl-L-alanine synthetase (EC 6.3.2.8), encoded by ERR2221290.contigs.RAST.CDS.1046.
- ATP + D-Glutamate + UDP-N-acetylmuramoyl-L-alanine → ADP + H+ + phosphate + UDP-N-acetylmuramoyl-L-alanyl-D-glutamate in the cytosol. UDP-N-acetylmuramoyl-L-alanyl-D-glutamate synthetase (EC 6.3.2.9), encoded by ERR2221290.contigs.RAST.CDS.61.
- meso-2,6-Diaminoheptanedioate + ATP + UDP-N-acetylmuramoyl-L-alanyl-D-glutamate → ADP + H+ + phosphate + UDP-N-acetylmuramoyl-L-alanyl-D-gamma-glutamyl-meso-2,6-diaminopimelate in the cytosol. UDP-N-acetylmuramoyl-L-alanyl-D-glutamyl-meso-2,6-diaminopimelate synthetase (EC 6.3.2.13), encoded by ERR2221290.contigs.RAST.CDS.631.
- D-Alanyl-D-alanine + ATP + UDP-N-acetylmuramoyl-L-alanyl-D-gamma-glutamyl-meso-2,6-diaminopimelate → ADP + H+ + phosphate + UDP-N-acetylmuramoyl-L-alanyl-D-glutamyl-meso-2,6-diaminopimeloyl-D-alanyl-D-alanine in the cytosol. UDP-N-acetylmuramoyl-L-alanyl-D-glutamyl-meso-2,6-diaminopimeloyl-D-alanyl-D-alanine synthetase (EC 6.3.2.15), no gene assigned.
- Farnesyl diphosphate + 8 Isopentenyl diphosphate → 8 Diphosphate + Undecaprenyl diphosphate in the cytosol. Undecaprenyl diphosphate synthase (EC 2.5.1.31), encoded by ERR2221290.contigs.RAST.CDS.1199 or ERR2221290.contigs.RAST.CDS.1339.

Genes: ERR2221290.contigs.RAST.CDS.1275, ERR2221290.contigs.RAST.CDS.2308, ERR2221290.contigs.RAST.CDS.2309, ERR2221290.contigs.RAST.CDS.1043, ERR2221290.contigs.RAST.CDS.1364, ERR2221290.contigs.RAST.CDS.633, ERR2221290.contigs.RAST.CDS.2844, ERR2221290.contigs.RAST.CDS.3007, ERR2221290.contigs.RAST.CDS.2025, ERR2221290.contigs.RAST.CDS.562, ERR2221290.contigs.RAST.CDS.631, ERR2221290.contigs.RAST.CDS.2743, ERR2221290.contigs.RAST.CDS.61, ERR2221290.contigs.RAST.CDS.1046, ERR2221290.contigs.RAST.CDS.737, ERR2221290.contigs.RAST.CDS.480, ERR2221290.contigs.RAST.CDS.1199, ERR2221290.contigs.RAST.CDS.1339